Pathway: Degradation of aromatic compounds - Sphaerochaeta globosa
KEGG pathway sbu01220
Organism: Sphaerochaeta globosa (Prokaryotes > Bacteria > Spirochaetota > Sphaerochaeta)
Derived from the reference map by orthology, which does not show that the pathway is active here.
Class: Pathway map

Reactions
* Acetaldehyde => Acetyl-CoA. Acetaldehyde + CoA + NAD+ <=> Acetyl-CoA + NADH + H+ (R00228, EC 1.2.1.10). Catalysed by acetaldehyde dehydrogenase / alcohol dehydrogenase: SpiBuddy_0965.
* 6-Hydroxyhexanoic acid => Adipate semialdehyde. 6-Hydroxyhexanoic acid + NADP+ <=> Adipate semialdehyde + NADPH + H+ (R05231, EC 1.1.1.2). Catalysed by alcohol dehydrogenase (NADP+): SpiBuddy_2214.
* 1-Hydroxymethylnaphthalene => 1-Naphthaldehyde. 1-Hydroxymethylnaphthalene + NAD+ <=> 1-Naphthaldehyde + NADH + H+ (R06917, EC 1.1.1.1). Catalysed by acetaldehyde dehydrogenase / alcohol dehydrogenase: SpiBuddy_0965.
* (2-Naphthyl)methanol => 2-Naphthaldehyde. (2-Naphthyl)methanol + NAD+ <=> 2-Naphthaldehyde + NADH + H+ (R06927, EC 1.1.1.1). Catalysed by acetaldehyde dehydrogenase / alcohol dehydrogenase: SpiBuddy_0965.
